Alanine, aspartate and glutamate metabolism in Gardnerella vaginalis
Subsystem of 2702.502 (emmamglass/bacterialvaginosis_interactions), a genome-scale metabolic model of Gardnerella vaginalis. It holds 8 reactions and 9 genes.
The model file names no subsystems; reactions are grouped by the subsystem or pathway that their identifiers have in BiGG, VMH, KEGG or MetaCyc, so a group may be only a fragment of its pathway.
Identifiers like gvg:HMPREF0421_20588 are KEGG genes, often of other species, which seem to stand in for this genome's matching genes.

1. L-Alanine:Oxaloacetate Aminotransferase, EC 2.6.1.12
   Oxaloacetate + L-Alanine ⇌ Pyruvate + L-Aspartate  (cytosol)

2. ARGSS, EC 6.3.4.5
   Citrulline + ATP + L-Aspartate → PPi + AMP + 2 H+ + L-Argininosuccinate  (cytosol)
   Genes: gvg:HMPREF0421_20588

3. 2-(Nomega-L-arginino)succinate arginine-lyase (fumarate-forming), EC 4.3.2.1
   L-Argininosuccinate ⇌ L-Arginine + Fumarate  (cytosol)
   Genes: gva:HMPREF0424_0675

4. Glutamate-Ammonia Ligase, EC 6.3.1.2
   L-Glutamate + ATP + NH3 → L-Glutamine + ADP + Phosphate + H+  (cytosol)
   Genes: gva:HMPREF0424_1140 or gva:HMPREF0424_1112

5. GLUN, EC 3.5.1.2, 3.5.1.38, 6.3.5.4
   H2O + L-Glutamine → NH3 + L-Glutamate  (cytosol)
   Genes: gva:HMPREF0424_0918 or haxi:HAALTHF_04080n or gva:HMPREF0424_0917

6. GOGAT, EC 1.4.1.13
   NADP + 2 L-Glutamate ⇌ NADPH + 2-Oxoglutarate + L-Glutamine + H+  (cytosol)
   Genes: dms:E8L03_11935

7. Glutamate Dehydrogenase 2, EC 1.4.1.3, 1.4.1.4
   H2O + NADP + L-Glutamate ⇌ NADPH + NH3 + 2-Oxoglutarate + H+  (cytosol)
   Genes: dms:E8L03_11935

8. Glucosamine--Fructose-6-Phosphate Aminotransferase (Isomerizing), EC 2.6.1.16
   L-Glutamine + D-fructose-6-phosphate ⇌ L-Glutamate + D-Glucosamine phosphate  (cytosol)
   Genes: gva:HMPREF0424_1065

Genes: gva:HMPREF0424_1140, gva:HMPREF0424_1112, gva:HMPREF0424_0675, gva:HMPREF0424_0918, haxi:HAALTHF_04080n, gva:HMPREF0424_0917, gvg:HMPREF0421_20588, dms:E8L03_11935, gva:HMPREF0424_1065